One subsystem of target_model_Cluster23_nrps_t1pks_lantipeptide (kaist-sbml/gem), a genome-scale metabolic model of an organism or community that the file does not name: 6 reactions and 3 genes.

1. (S)-Methylmalonate semialdehyde:NAD+ oxidoreductase
   (S)-Methylmalonate semialdehyde + NAD+ + H2O ⇌ NADH + methylmalonate(2-) + 2 H+  (cytoplasm)
   Genes: XNR_RS19840

2. (S)-2-methylbutanoyl-CoA:acceptor 2,3-oxidoreductase
   (S)-2-Methylbutanoyl-CoA + A ⇌ trans-2-Methylbut-2-enoyl-CoA + a reduced electron acceptor  (cytoplasm)
   Genes: XNR_RS28840

3. (2S,3S)-3-Hydroxy-2-methylbutanoyl-CoA hydro-liase
   trans-2-Methylbut-2-enoyl-CoA + H2O ⇌ (S)-3-Hydroxy-2-methylbutyryl-CoA  (cytoplasm)
   Genes: XNR_RS00725

4. 2-methylpropanoyl-CoA:(acceptor) 2,3-oxidoreductase
   Isobutyryl-CoA + A ⇌ 2-Methylprop-2-enoyl-CoA + a reduced electron acceptor  (cytoplasm)
   Genes: XNR_RS28840

5. (S)-3-Hydroxyisobutyryl-CoA hydro-lyase
   2-Methylprop-2-enoyl-CoA + H2O ⇌ (S)-3-Hydroxyisobutyryl-CoA  (cytoplasm)
   Genes: XNR_RS00725

6. 3-hydroxyisovaleryl-CoA hydro-lyase
   3-Methylbut-2-enoyl-CoA + H2O ⇌ 3-hydroxyisovaleryl-CoA  (cytoplasm)
   Genes: XNR_RS00725

Genes: XNR_RS19840, XNR_RS00725, XNR_RS28840

Subsystem: Valine, leucine and isoleucine degradation